phosphatidylcholine resynthesis via glycerophosphocholine in an organism or community that the file does not name
Subsystem of bin_145 (David-Lee86/min-com-choc), a genome-scale metabolic model of an organism or community that the file does not name. It holds 3 reactions and 1 gene.

reaction | equation | compartment | EC | gene rule | PMID
CDPcholine:1,2-diacylglycerol cholinephosphotransferase | a 1,2-diacyl-sn-glycerol + CDP-choline → a phosphatidylcholine + CMP + H+ | cytosol | - | - | -
phosphatidylcholine phospholipase | a phosphatidylcholine + 2 H2O → sn-glycero-3-phosphocholine + 2 a carboxylate + 2 H+ | cytosol | - | - | -
glycerophosphocholine phosphodiesterase | sn-glycero-3-phosphocholine + H2O → sn-glycerol 3-phosphate + choline + H+ | cytosol | - | bin_145_contig24_68856_69440_- | -